Cardiolipin Biosynthesis CL(a-13:0/i-18:0/a-15:0/i-14:0) (SMP0047235, PW048141)

Organism: Homo sapiens
Category: Metabolite Pathway / Disease

Description:
Cardiolipin (CL) is an important component of the inner mitochondrial membrane where it constitutes about 20% of the total lipid composition. It is essential for the optimal function of numerous enzymes that are involved in mitochondrial energy metabolism. (Wikipedia) Cardiolipin biosynthesis occurs mainly in the mitochondria, but there also exists an alternative synthesis route for CDP-diacylglycerol that takes place in the endoplasmic reticulum. This second route may supplement this pathway. All membrane-localized enzymes are coloured dark green in the image. First, dihydroxyacetone phosphate (or glycerone phosphate) from glycolysis is used by the cytosolic enzyme glycerol-3-phosphate dehydrogenase [NAD(+)] to synthesize sn-glycerol 3-phosphate. Second, the mitochondrial outer membrane enzyme glycerol-3-phosphate acyltransferase esterifies an acyl-group to the sn-1 position of sn-glycerol 3-phosphate to form 1-acyl-sn-glycerol 3-phosphate (lysophosphatidic acid or LPA). Third, the enzyme 1-acyl-sn-glycerol-3-phosphate acyltransferase converts LPA into phosphatidic acid (PA or 1,2-diacyl-sn-glycerol 3-phosphate) by esterifying an acyl-group to the sn-2 position of the glycerol backbone. PA is then transferred to the inner mitochondrial membrane to continue cardiolipin synthesis. Fourth, magnesium-dependent phosphatidate cytidylyltransferase catalyzes the conversion of PA into CDP-diacylglycerol. Fifth, CDP-diacylglycerol--glycerol-3-phosphate 3-phosphatidyltransferase synthesizes phosphatidylglycerophosphate (PGP). Sixth, phosphatidylglycerophosphatase and protein-tyrosine phosphatase dephosphorylates PGP to form phosphatidylglycerol (PG). Last, cardiolipin synthase catalyzes the synthesis of cardiolipin by transferring a phosphatidyl group from a second CDP-diacylglycerol to PG. It requires a divalent metal cation cofactor. Newly synthesized cardiolipins undergo remodeling, a process carried out by the enzyme tafazzin. A mutated tafazzin gene disrupts this post-synthetic remodeling and causes Barth syndrome (BTHS), an X-linked human disease (PMID: 16973164). BTHS patients seem to lack acyl specificity and consequently, many potential cardiolipin species can exist (PMID: 16226238).

Reactions:
1. NADH + Dihydroxyacetone phosphate + Hydrogen Ion => NAD + Glycerol 3-phosphate; catalysed by Glycerol-3-phosphate dehydrogenase [NAD(+)], cytoplasmic (GPD1)
2. Anteisotridecanoyl-CoA + Glycerol 3-phosphate => Coenzyme A + LPA(a-13:0/0:0); catalysed by Glycerol-3-phosphate acyltransferase 1, mitochondrial (GPAM)
3. Isooctadecanoyl-CoA + LPA(a-13:0/0:0) => Coenzyme A + PA(a-13:0/i-18:0); catalysed by 1-acyl-sn-glycerol-3-phosphate acyltransferase epsilon (AGPAT5)
4. Cytidine triphosphate + PA(a-13:0/i-18:0) => CDP-DG(a-13:0/i-18:0) + Pyrophosphate; catalysed by Phosphatidate cytidylyltransferase 2 (CDS2); EC 2.7.7.41
5. CDP-DG(a-13:0/i-18:0) + Glycerol 3-phosphate => Cytidine monophosphate + PGP(a-13:0/i-18:0); catalysed by CDP-diacylglycerol--glycerol-3-phosphate 3-phosphatidyltransferase, mitochondrial (PGS1); EC 2.7.8.5
6. Water + PGP(a-13:0/i-18:0) => PG(a-13:0/i-18:0) + Phosphate; catalysed by Phosphatidylglycerophosphatase and protein-tyrosine phosphatase 1 (PTPMT1)
7. PG(a-13:0/i-18:0) + CDP-DG(a-15:0/i-14:0) => Cytidine monophosphate + CL(a-13:0/i-18:0/a-15:0/i-14:0); catalysed by Cardiolipin synthase (CRLS1)

Linked pathways:
Glycolysis via Dihydroxyacetone phosphate

Proteins:
Phosphatidate cytidylyltransferase 2 (CDS2, O95674); Cardiolipin synthase (CRLS1, Q9UJA2); CDP-diacylglycerol--glycerol-3-phosphate 3-phosphatidyltransferase, mitochondrial (PGS1, Q32NB8); Glycerol-3-phosphate acyltransferase 1, mitochondrial (GPAM, Q9HCL2); Glycerol-3-phosphate dehydrogenase [NAD(+)], cytoplasmic (GPD1, P21695); Phosphatidylglycerophosphatase and protein-tyrosine phosphatase 1 (PTPMT1, Q8WUK0); 1-acyl-sn-glycerol-3-phosphate acyltransferase epsilon (AGPAT5, Q9NUQ2)

Metabolites:
Anteisotridecanoyl-CoA; CDP-DG(a-13:0/i-18:0); CDP-DG(a-15:0/i-14:0); CL(a-13:0/i-18:0/a-15:0/i-14:0); Coenzyme A; Cytidine monophosphate; Cytidine triphosphate; Dihydroxyacetone phosphate; Glycerol 3-phosphate; Hydrogen Ion; Isooctadecanoyl-CoA; LPA(a-13:0/0:0); NAD; NADH; PA(a-13:0/i-18:0); PG(a-13:0/i-18:0); PGP(a-13:0/i-18:0); Phosphate; Pyrophosphate; Water

References:
PMID 16678169, PMID 21173190, PMID 22409430, PMID 18238778, PMID 16460752, PMID 24549054, PMID 7772607, PMID 14702039, PMID 17974005